Path2Models BMID000000141111: Ascorbate and aldarate metabolism
Organism: Zunongwangia profunda (strain DSM 18752 / CCTCC AB 206139 / SM-A87)
7 reactions and 7 genes.
The model assigns no subsystems; reactions are grouped by the KEGG pathway of their KEGG reaction, so a group may be only a fragment of its pathway. Arrows are two-way because the pipeline did not curate directions.

reaction | equation | compartment | EC | gene rule | PMID
L-ribulose-5-phosphate 4-epimerase | D-xylulose 5-phosphate(2-) <=> L-ribulose 5-phosphate(2-) | intracellular | 5.1.3.4 | ZPR_RS10200 | -
2,5-dioxopentanoate:NADP+ 5-oxidoreductase | H2O + NADP(+) + 2,5-dioxopentanoate <=> 2 H(+) + 2-oxoglutarate + NADPH | intracellular | 1.2.1.-, 1.2.1.26, 1.2.1.3 | amaB or ZPR_RS17275 | -
myo-Inositol:oxygen oxidoreductase | H(+) + H2O + D-glucopyranuronate <=> myo-inositol + dioxygen | intracellular | 1.13.99.1 | ZPR_RS04830 | -
L-Gulono-1,4-lactone lactonohydrolase | H2O + L-gulono-1,4-lactone <=> H(+) + L-gulonate | intracellular | 3.1.1.17, 3.1.1.25 | ZPR_RS11710 | -
UDP-glucose:NAD+ 6-oxidoreductase | H2O + UDP-D-glucose(2-) + 2 NAD(+) <=> 3 H(+) + 2 NADH(2-) + UDP-alpha-D-glucuronate(3-) | intracellular | 1.1.1.22 | ZPR_RS02605 | -
L-galactose:NAD+ 1-oxidoreductase | H(+) + NADH(2-) + L-galactono-1,4-lactone <=> L-galactopyranose + NAD(+) | intracellular | 1.1.1.122, 1.1.1.316 | ZPR_RS09460 | -
D-Glucuronolactone:NAD+ oxidoreductase | 3 H(+) + NADH(2-) + D-glucarate <=> D-glucurono-6,3-lactone + 2 H2O + NAD(+) | intracellular | 1.2.1.3 | amaB or ZPR_RS17275 | -